AGORA2 Staphylococcus aureus M0270: Pentose phosphate pathway
Organism: Staphylococcus aureus M0270
20 reactions and 19 genes.

1. Deoxyribokinase, EC 2.7.1.15
   ATP + 2-deoxy-D-ribose → 2-deoxy-D-ribose 5-phosphate(2-) + ADP + H+  (cytosol)
   Genes: B957_RS08145

2. 2-Deoxy-D-ribose-5-phosphate acetaldehyde-lyase, EC 4.1.2.4
   2-deoxy-D-ribose 5-phosphate(2-) ⇌ Acetaldehyde + Glyceraldehyde 3-phosphate  (cytosol)
   Genes: B957_RS07505 or B957_RS09685

3. Transaldolase, EC 2.2.1.2
   Glyceraldehyde 3-phosphate + Sedoheptulose 7-phosphate ⇌ D-Erythrose 4-phosphate + D-Fructose 6-phosphate  (cytosol)
   Genes: 1224924.3.2380_41.peg

4. Sedoheptulose 1,7-bisphosphate D-glyceraldehyde-3-phosphate-lyase, EC 4.1.2.13
   Sedoheptulose 1,7-bisphosphate ⇌ Dihydroxyacetone phosphate + D-Erythrose 4-phosphate  (cytosol)
   Genes: B957_RS09625 or B957_RS06365

5. Transketolase, EC 2.2.1.1
   D-Erythrose 4-phosphate + D-xylulose 5-phosphate(2-) ⇌ D-Fructose 6-phosphate + Glyceraldehyde 3-phosphate  (cytosol)
   Genes: 1224924.3.1903_42.peg

6. Transketolase, EC 2.2.1.1
   alpha-D-Ribose 5-phosphate + D-xylulose 5-phosphate(2-) ⇌ Glyceraldehyde 3-phosphate + Sedoheptulose 7-phosphate  (cytosol)
   Genes: 1224924.3.1903_42.peg

7. ATPSedoheptulose 7-phosphate 1-phosphotransferase, EC 2.7.1.11
   ATP + Sedoheptulose 7-phosphate → ADP + H+ + Sedoheptulose 1,7-bisphosphate  (cytosol)
   Genes: B957_RS16370

8. 2-Deoxy-D-Ribose 1-Phosphate 1, 5-Phosphomutase Ec:5.4.2.7
   2-Deoxy-D-ribose 1-phosphate ⇌ 2-deoxy-D-ribose 5-phosphate(2-)  (cytosol)
   Genes: B957_RS07510

9. glucose 6-phosphate dehydrogenase
   D-Glucose 6-phosphate + NADP+ → 6-phospho-D-glucono-1,5-lactone + H+ + NADPH  (cytosol)
   Genes: B957_RS15470

10. 6-Phosphogluconolactonase, EC 3.1.1.31
   6-phospho-D-glucono-1,5-lactone + H2O → 6-Phospho-D-gluconate + H+  (cytosol)
   Genes: 1224924.3.2526_32.peg

11. Phosphogluconate Dehydrogenase, EC 1.1.1.351, 1.1.1.44
   6-Phospho-D-gluconate + NADP+ → CO2 + NADPH + D-ribulose 5-phosphate(2-)  (cytosol)
   Genes: 1224924.3.2124_18.peg

12. Ribulose 5-Phosphate 3-Epimerase, EC 5.1.3.1
   D-ribulose 5-phosphate(2-) ⇌ D-xylulose 5-phosphate(2-)  (cytosol)
   Genes: B957_RS13445

13. Ribose-5-Phosphate Isomerase, EC 5.3.1.6
   alpha-D-Ribose 5-phosphate ⇌ D-ribulose 5-phosphate(2-)  (cytosol)
   Genes: B957_RS05045

14. gluconokinase, EC 2.7.1.12
   ATP + D-gluconate → 6-Phospho-D-gluconate + ADP + H+  (cytosol)
   Genes: B957_RS05865

15. Phosphopentomutase, EC 5.4.2.-, 5.4.2.2, 5.4.2.7
   alpha-D-Ribose 1-phosphate ⇌ alpha-D-Ribose 5-phosphate  (cytosol)
   Genes: B957_RS07510

16. Phosphoribosylpyrophosphate Synthetase, EC 2.7.6.1
   ATP + alpha-D-Ribose 5-phosphate ⇌ AMP + H+ + 5-Phospho-alpha-D-ribose 1-diphosphate  (cytosol)
   Genes: B957_RS09160

17. Ribokinase, EC 2.7.1.15
   ATP + D-ribose → ADP + H+ + alpha-D-Ribose 5-phosphate  (cytosol)
   Genes: B957_RS08145

18. D-Ribulokinase, EC 2.7.1.47
   ATP + D-ribulose → ADP + H+ + D-ribulose 5-phosphate(2-)  (cytosol)
   Genes: B957_RS10175

19. L-ribulokinase (L-ribulose), EC 2.7.1.16
   ATP + L-Ribulose → ADP + H+ + L-Ribulose 5-phosphate  (cytosol)
   Genes: B957_RS10175

20. Xylitol Dehydrogenase (D-Xyulose-Forming), EC 1.1.1.9
   NAD+ + xylitol ⇌ H+ + NADH + D-xylulose  (cytosol)
   Genes: B957_RS08085 or B957_RS08065